AGORA2 Helicobacter pylori HLJHP256: Phenylpropanoid biosynthesis
Organism: Helicobacter pylori HLJHP256
4 reactions and 2 genes.
Reactions are grouped by the subsystem they have in other AGORA2 strains.

- Coniferaldehyde + Water + Nicotinamide adenine dinucleotide phosphate ⇌ Ferulate + 2 proton + Nicotinamide adenine dinucleotide phosphate - reduced in the cytoplasm. Coniferyl aldehyde:NADP oxidoreductase, encoded by B441_RS0102345 or WP_017281430.1.
- Coniferaldehyde + Water + Nicotinamide adenine dinucleotide ⇌ Ferulate + 2 proton + Nicotinamide adenine dinucleotide - reduced in the cytoplasm. Coniferyl aldehyde:NAD oxidoreductase, encoded by WP_017281430.1 or B441_RS0102345.
- Water + Nicotinamide adenine dinucleotide phosphate + Sinapaldehyde ⇌ 2 proton + Nicotinamide adenine dinucleotide phosphate - reduced + Sinapate in the cytoplasm. sinapoyl aldehyde:NADP oxidoreductase, encoded by B441_RS0102345 or WP_017281430.1.
- Water + Nicotinamide adenine dinucleotide + Sinapaldehyde ⇌ 2 proton + Nicotinamide adenine dinucleotide - reduced + Sinapate in the cytoplasm. sinapoyl aldehyde:NAD oxidoreductase, encoded by WP_017281430.1 or B441_RS0102345.

Genes: B441_RS0102345, WP_017281430.1